# Biosynthesis of cofactors - Olea europaea var. sylvestris (wild olive) (part 1 of 2)
KEGG pathway oeu01240
Organism: Olea europaea var. sylvestris (wild olive) (Eukaryotes > Plants > Eudicots > Olive family)
The steps and any description are KEGG's general ones. This genome's genes are matched to them by orthology.
Class: Pathway map

[Heme biosynthesis, plants and bacteria, glutamate => heme (module M00121, complete in this genome)]
1) L-Glutamate => L-Glutamyl-tRNA(Glu). tRNA(Glu) + L-Glutamate + ATP <=> L-Glutamyl-tRNA(Glu) + Diphosphate + AMP (R05578, EC 6.1.1.17). Catalysed by glutamyl-tRNA synthetase: 111377628, 111385168, 111410513.
2) L-Glutamyl-tRNA(Glu) => (S)-4-Amino-5-oxopentanoate. L-Glutamyl-tRNA(Glu) + NADPH + H+ <=> (S)-4-Amino-5-oxopentanoate + tRNA(Glu) + NADP+ (R04109, EC 1.2.1.70). Catalysed by glutamyl-tRNA reductase: 111384017, 111384904, 111393088, 111410189, 111412572.
3) (S)-4-Amino-5-oxopentanoate => 5-Aminolevulinate. 5-Aminolevulinate <=> (S)-4-Amino-5-oxopentanoate (R02272, EC 5.4.3.8). Catalysed by glutamate-1-semialdehyde 2,1-aminomutase: 111385406.
4) 5-Aminolevulinate => Porphobilinogen. 2 5-Aminolevulinate <=> Porphobilinogen + 2 H2O (R00036, EC 4.2.1.24). Catalysed by porphobilinogen synthase: 111381849.
5) Porphobilinogen => Hydroxymethylbilane. 4 Porphobilinogen + H2O <=> Hydroxymethylbilane + 4 Ammonia (R00084, EC 2.5.1.61). Catalysed by hydroxymethylbilane synthase: 111372990, 111407117.
6) Hydroxymethylbilane => Uroporphyrinogen III. Hydroxymethylbilane <=> Uroporphyrinogen III + H2O (R03165, EC 4.2.1.75). Catalysed by uroporphyrinogen-III synthase: 111374216.
7) Uroporphyrinogen III => Coproporphyrinogen III. Uroporphyrinogen III <=> Coproporphyrinogen III + 4 CO2 (R03197, EC 4.1.1.37). Catalysed by uroporphyrinogen decarboxylase: 111370830, 111395569, 111397665.
8) Coproporphyrinogen III => Protoporphyrinogen IX. Coproporphyrinogen III + Oxygen <=> Protoporphyrinogen IX + 2 CO2 + 2 H2O (R03220, EC 1.3.3.3). Catalysed by coproporphyrinogen III oxidase: 111374989, 111401860.
9) Protoporphyrinogen IX => Protoporphyrin. Protoporphyrinogen IX + 3 Oxygen <=> Protoporphyrin + 3 Hydrogen peroxide (R03222, EC 1.3.3.4). Catalysed by protoporphyrinogen/coproporphyrinogen III oxidase: 111389763.
10) Protoporphyrin => Heme. Protoporphyrin + Fe2+ <=> Heme + 2 H+ (R00310, EC 4.98.1.1). Catalysed by protoporphyrin/coproporphyrin ferrochelatase: 111365321, 111385236.

[Phylloquinone biosynthesis, chorismate (+ phytyl-PP) => phylloquinol (module M00932, complete in this genome)]
1) Chorismate <=> Isochorismate (R01717, EC 5.4.4.2). Catalysed by menaquinone-specific isochorismate synthase: 111400451; isochorismate synthase / 2-succinyl-5-enolpyruvyl-6-hydroxy-3-cyclohexene-1-carboxylate synthase / 2-succinyl-6-hydroxy-2,4-cyclohexadiene-1-carboxylate synthase / o-succinylbenzoate synthase: 111404630.
2) Isochorismate => 2-Succinyl-5-enolpyruvyl-6-hydroxy-3-cyclohexene-1-carboxylate. Isochorismate + 2-Oxoglutarate <=> 2-Succinyl-5-enolpyruvyl-6-hydroxy-3-cyclohexene-1-carboxylate + CO2 (R08165, EC 2.2.1.9). Catalysed by isochorismate synthase / 2-succinyl-5-enolpyruvyl-6-hydroxy-3-cyclohexene-1-carboxylate synthase / 2-succinyl-6-hydroxy-2,4-cyclohexadiene-1-carboxylate synthase / o-succinylbenzoate synthase: 111404630.
3) 2-Succinyl-5-enolpyruvyl-6-hydroxy-3-cyclohexene-1-carboxylate => (1R,6R)-6-Hydroxy-2-succinylcyclohexa-2,4-diene-1-carboxylate. 2-Succinyl-5-enolpyruvyl-6-hydroxy-3-cyclohexene-1-carboxylate <=> (1R,6R)-6-Hydroxy-2-succinylcyclohexa-2,4-diene-1-carboxylate + Pyruvate (R08166, EC 4.2.99.20). Catalysed by isochorismate synthase / 2-succinyl-5-enolpyruvyl-6-hydroxy-3-cyclohexene-1-carboxylate synthase / 2-succinyl-6-hydroxy-2,4-cyclohexadiene-1-carboxylate synthase / o-succinylbenzoate synthase: 111404630.
4) (1R,6R)-6-Hydroxy-2-succinylcyclohexa-2,4-diene-1-carboxylate => 2-Succinylbenzoate. 2-Succinylbenzoate + H2O <=> (1R,6R)-6-Hydroxy-2-succinylcyclohexa-2,4-diene-1-carboxylate (R04031, EC 4.2.1.113). Catalysed by isochorismate synthase / 2-succinyl-5-enolpyruvyl-6-hydroxy-3-cyclohexene-1-carboxylate synthase / 2-succinyl-6-hydroxy-2,4-cyclohexadiene-1-carboxylate synthase / o-succinylbenzoate synthase: 111404630.
5) 2-Succinylbenzoate => 2-Succinylbenzoyl-CoA. ATP + 2-Succinylbenzoate + CoA <=> AMP + Diphosphate + 2-Succinylbenzoyl-CoA (R04030, EC 6.2.1.26). Catalysed by o-succinylbenzoate---CoA ligase: 111401839.
6) 2-Succinylbenzoyl-CoA => 1,4-Dihydroxy-2-naphthoyl-CoA. 2-Succinylbenzoyl-CoA <=> 1,4-Dihydroxy-2-naphthoyl-CoA + H2O (R07263, EC 4.1.3.36). Catalysed by naphthoate synthase: 111402212.
7) 1,4-Dihydroxy-2-naphthoyl-CoA => 1,4-Dihydroxy-2-naphthoate. 1,4-Dihydroxy-2-naphthoyl-CoA + H2O <=> 1,4-Dihydroxy-2-naphthoate + CoA (R07262, EC 3.1.2.28). Catalysed by 1,4-dihydroxy-2-naphthoyl-CoA hydrolase: 111371558, 111373106.
8) 1,4-Dihydroxy-2-naphthoate => 2-Carboxy-1,4-naphthoquinone. Reaction R12254. No gene is listed for this step.
9) 2-Carboxy-1,4-naphthoquinone + Phytyl diphosphate => 2-Phytyl-1,4-naphthoquinone. Phytyl diphosphate + 2-Carboxy-1,4-naphthoquinone <=> 2-Phytyl-1,4-naphthoquinone + Diphosphate + CO2 (R12255, EC 2.5.1.130). Catalysed by 2-carboxy-1,4-naphthoquinone phytyltransferase: 111394670.
10) 2-Phytyl-1,4-naphthoquinone => Demethylphylloquinol. 2-Phytyl-1,4-naphthoquinone + NADPH + H+ <=> Demethylphylloquinol + NADP+ (R11061, EC 1.6.5.12). Catalysed by demethylphylloquinone reductase: 111365483, 111409157.
11) Demethylphylloquinol => Phylloquinol. Demethylphylloquinol + S-Adenosyl-L-methionine <=> Phylloquinol + S-Adenosyl-L-homocysteine (R04994, EC 2.1.1.329). Catalysed by demethylphylloquinol methyltransferase: 111403390.

[Riboflavin biosynthesis, plants and bacteria, GTP => riboflavin/FMN/FAD (module M00125, complete in this genome)]
1) GTP => 2,5-Diamino-6-(5-phospho-D-ribosylamino)pyrimidin-4(3H)-one. GTP + 4 H2O <=> Formate + 2,5-Diamino-6-(5-phospho-D-ribosylamino)pyrimidin-4(3H)-one + 2 Orthophosphate (R00425, EC 3.5.4.25). Catalysed by 3,4-dihydroxy 2-butanone 4-phosphate synthase / GTP cyclohydrolase II: 111369067, 111379332, 111381603, 111407723.
2) 2,5-Diamino-6-(5-phospho-D-ribosylamino)pyrimidin-4(3H)-one => 5-Amino-6-(5'-phosphoribosylamino)uracil. 2,5-Diamino-6-(5-phospho-D-ribosylamino)pyrimidin-4(3H)-one + H2O <=> 5-Amino-6-(5'-phosphoribosylamino)uracil + Ammonia (R03459, EC 3.5.4.26). Catalysed by diaminohydroxyphosphoribosylaminopyrimidine deaminase / 5-amino-6-(5-phosphoribosylamino)uracil reductase: 111391386, 111405368.
3) 5-Amino-6-(5'-phosphoribosylamino)uracil => 5-Amino-6-(5'-phospho-D-ribitylamino)uracil. 5-Amino-6-(5'-phospho-D-ribitylamino)uracil + NADP+ <=> 5-Amino-6-(5'-phosphoribosylamino)uracil + NADPH + H+ (R03458, EC 1.1.1.193). Catalysed by diaminohydroxyphosphoribosylaminopyrimidine deaminase / 5-amino-6-(5-phosphoribosylamino)uracil reductase: 111391386, 111405368.
4) 5-Amino-6-(5'-phospho-D-ribitylamino)uracil => 5-Amino-6-(1-D-ribitylamino)uracil. 5-Amino-6-(5'-phospho-D-ribitylamino)uracil + H2O <=> 5-Amino-6-(1-D-ribitylamino)uracil + Orthophosphate (R07280, EC 3.1.3.104). Catalysed by FMN hydrolase / 5-amino-6-(5-phospho-D-ribitylamino)uracil phosphatase: 111375573; 5-amino-6-(5-phospho-D-ribitylamino)uracil phosphatase: 111375122.
5) New starting compound: D-Ribulose 5-phosphate => L-3,4-Dihydroxybutan-2-one 4-phosphate. D-Ribulose 5-phosphate <=> L-3,4-Dihydroxybutan-2-one 4-phosphate + Formate (R07281, EC 4.1.99.12). Catalysed by 3,4-dihydroxy 2-butanone 4-phosphate synthase / GTP cyclohydrolase II: 111369067, 111379332, 111381603, 111407723.
6) 5-Amino-6-(1-D-ribitylamino)uracil + L-3,4-Dihydroxybutan-2-one 4-phosphate => 6,7-Dimethyl-8-(D-ribityl)lumazine. 5-Amino-6-(1-D-ribitylamino)uracil + L-3,4-Dihydroxybutan-2-one 4-phosphate <=> 6,7-Dimethyl-8-(D-ribityl)lumazine + 2 H2O + Orthophosphate (R04457, EC 2.5.1.78). Catalysed by 6,7-dimethyl-8-ribityllumazine synthase: 111403301.
7) 6,7-Dimethyl-8-(D-ribityl)lumazine => Riboflavin. 2 6,7-Dimethyl-8-(D-ribityl)lumazine <=> Riboflavin + 5-Amino-6-(1-D-ribitylamino)uracil (R00066, EC 2.5.1.9). Catalysed by riboflavin synthase: 111387269.
8) Riboflavin => FMN. ATP + Riboflavin <=> ADP + FMN (R00549, EC 2.7.1.26). Catalysed by riboflavin kinase / FMN hydrolase: 111378238, 111402321.
9) FMN => FAD. ATP + FMN <=> Diphosphate + FAD (R00161, EC 2.7.7.2). Catalysed by FAD synthetase: 111395408.

[Ascorbate biosynthesis, plants, fructose-6P => ascorbate (module M00114, complete in this genome)]
1) D-Fructose 6-phosphate => D-Mannose 6-phosphate. D-Mannose 6-phosphate <=> D-Fructose 6-phosphate (R00772, EC 5.3.1.8). Catalysed by mannose-6-phosphate isomerase: 111382777, 111408983.
2) D-Mannose 6-phosphate <=> D-Mannose 1-phosphate (R01818, EC 5.4.2.8). Catalysed by phosphomannomutase: 111410772, 111410774.
3) D-Mannose 1-phosphate => GDP-mannose. GTP + D-Mannose 1-phosphate <=> Diphosphate + GDP-mannose (R00885, EC 2.7.7.13). Catalysed by mannose-1-phosphate guanylyltransferase: 111371969, 111377842, 111397989, 111407916, 111409538.
4) GDP-mannose <=> GDP-L-galactose (R00889, EC 5.1.3.18). Catalysed by GDP-D-mannose 3', 5'-epimerase: 111376426, 111383576, 111393710.
5) GDP-L-galactose => beta-L-Galactose 1-phosphate. GDP-L-galactose + D-Mannose 1-phosphate <=> beta-L-Galactose 1-phosphate + GDP-mannose (R07678, EC 2.7.7.69). Catalysed by GDP-L-galactose phosphorylase: 111367355, 111368795, 111376502, 111395119.
6) beta-L-Galactose 1-phosphate => L-Galactose. beta-L-Galactose 1-phosphate + H2O <=> L-Galactose + Orthophosphate (R07674, EC 3.1.3.93). Catalysed by inositol-phosphate phosphatase / L-galactose 1-phosphate phosphatase: 111370675, 111379676, 111408057.
7) L-Galactose => L-Galactono-1,4-lactone. L-Galactose + NAD+ <=> L-Galactono-1,4-lactone + NADH + H+ (R07675, EC 1.1.1.316). Catalysed by L-galactose dehydrogenase: 111388928.
8) L-Galactono-1,4-lactone => Ascorbate. L-Galactono-1,4-lactone + 2 Ferricytochrome c <=> Ascorbate + 2 Ferrocytochrome c + 2 H+ (R00640, EC 1.3.2.3). Catalysed by L-galactono-1,4-lactone dehydrogenase: 111392244.

[Tocopherol/tocotorienol biosynthesis, homogentisate + phytyl/geranylgeranyl-PP => tocopherol/tocotorienol (module M00112, complete in this genome)]
1) Phytyl diphosphate + Homogentisate => 2-Methyl-6-phytylquinol. Phytyl diphosphate + Homogentisate <=> 2-Methyl-6-phytylquinol + Diphosphate + CO2 (R07500, EC 2.5.1.115). Catalysed by homogentisate phytyltransferase / homogentisate geranylgeranyltransferase: 111402203.
2) 2-Methyl-6-phytylquinol => 2,3-Dimethyl-5-phytylquinol. 2-Methyl-6-phytylquinol + S-Adenosyl-L-methionine <=> 2,3-Dimethyl-5-phytylquinol + S-Adenosyl-L-homocysteine (R07501, EC 2.1.1.295). Catalysed by MPBQ/MSBQ methyltransferase: 111375743.
3) 2,3-Dimethyl-5-phytylquinol <=> gamma-Tocopherol (R07502, EC 5.5.1.24). Catalysed by tocopherol cyclase: 111385234.
4) gamma-Tocopherol => alpha-Tocopherol. S-Adenosyl-L-methionine + gamma-Tocopherol <=> S-Adenosyl-L-homocysteine + alpha-Tocopherol (R07236, EC 2.1.1.95). Catalysed by tocopherol O-methyltransferase: 111381589.
5) From the product of step 1: 2-Methyl-6-phytylquinol <=> delta-Tocopherol (R07503, EC 5.5.1.24). Catalysed by tocopherol cyclase: 111385234.
6) delta-Tocopherol => beta-Tocopherol. delta-Tocopherol + S-Adenosyl-L-methionine <=> beta-Tocopherol + S-Adenosyl-L-homocysteine (R07504, EC 2.1.1.95). Catalysed by tocopherol O-methyltransferase: 111381589.
7) From the substrate of step 1: Geranylgeranyl diphosphate + Homogentisate => 6-Geranylgeranyl-2-methylbenzene-1,4-diol. Geranylgeranyl diphosphate + Homogentisate <=> Diphosphate + 6-Geranylgeranyl-2-methylbenzene-1,4-diol + CO2 (R10708, EC 2.5.1.116). Catalysed by homogentisate phytyltransferase / homogentisate geranylgeranyltransferase: 111402203.
8) 6-Geranylgeranyl-2-methylbenzene-1,4-diol => 6-Geranylgeranyl-2,3-dimethylbenzene-1,4-diol. S-Adenosyl-L-methionine + 6-Geranylgeranyl-2-methylbenzene-1,4-diol <=> S-Adenosyl-L-homocysteine + 6-Geranylgeranyl-2,3-dimethylbenzene-1,4-diol (R10710, EC 2.1.1.295). Catalysed by MPBQ/MSBQ methyltransferase: 111375743.
9) 6-Geranylgeranyl-2,3-dimethylbenzene-1,4-diol => gamma-Tocotrienol. gamma-Tocotrienol <=> 6-Geranylgeranyl-2,3-dimethylbenzene-1,4-diol (R10624, EC 5.5.1.24). Catalysed by tocopherol cyclase: 111385234.
10) gamma-Tocotrienol => alpha-Tocotrienol. S-Adenosyl-L-methionine + gamma-Tocotrienol <=> S-Adenosyl-L-homocysteine + alpha-Tocotrienol (R10491, EC 2.1.1.95). Catalysed by tocopherol O-methyltransferase: 111381589.
11) From the product of step 7: 6-Geranylgeranyl-2-methylbenzene-1,4-diol => delta-Tocotrienol. delta-Tocotrienol <=> 6-Geranylgeranyl-2-methylbenzene-1,4-diol (R10623, EC 5.5.1.24). Catalysed by tocopherol cyclase: 111385234.
12) delta-Tocotrienol => beta-Tocotrienol. S-Adenosyl-L-methionine + delta-Tocotrienol <=> S-Adenosyl-L-homocysteine + beta-Tocotrienol (R10492, EC 2.1.1.95). Catalysed by tocopherol O-methyltransferase: 111381589.

[Thiamine biosynthesis, plants, AIR (+ NAD+) => TMP/thiamine/TPP (module M00897, complete in this genome)]
1) Glycine + NAD+ => ADP-5-ethyl-4-methylthiazole-2-carboxylate. NAD+ + Glycine + [Protein]-L-cysteine <=> ADP-5-ethyl-4-methylthiazole-2-carboxylate + Nicotinamide + [Protein]-dehydroalanine + 3 H2O (R10685, EC 2.4.2.60). Catalysed by cysteine-dependent adenosine diphosphate thiazole synthase: 111383503, 111389379.
2) ADP-5-ethyl-4-methylthiazole-2-carboxylate => 2-(2-Carboxy-4-methylthiazol-5-yl)ethyl phosphate. Reaction R10711. No gene is listed for this step.
3) New starting compound: Aminoimidazole ribotide => 4-Amino-2-methyl-5-(phosphooxymethyl)pyrimidine. Aminoimidazole ribotide + S-Adenosyl-L-methionine <=> 4-Amino-2-methyl-5-(phosphooxymethyl)pyrimidine + 5'-Deoxyadenosine + L-Methionine + Formate + CO (R03472, EC 4.1.99.17). Catalysed by phosphomethylpyrimidine synthase: 111375224.
4) 4-Amino-2-methyl-5-(phosphooxymethyl)pyrimidine => 4-Amino-5-hydroxymethyl-2-methylpyrimidine diphosphate. ATP + 4-Amino-2-methyl-5-(phosphooxymethyl)pyrimidine <=> ADP + 4-Amino-5-hydroxymethyl-2-methylpyrimidine diphosphate (R04509, EC 2.7.4.7). Catalysed by hydroxymethylpyrimidine kinase / phosphomethylpyrimidine kinase / thiamine-phosphate diphosphorylase: 111411788.
5) 4-Amino-5-hydroxymethyl-2-methylpyrimidine diphosphate + 2-(2-Carboxy-4-methylthiazol-5-yl)ethyl phosphate => Thiamin monophosphate. 4-Amino-5-hydroxymethyl-2-methylpyrimidine diphosphate + 2-(2-Carboxy-4-methylthiazol-5-yl)ethyl phosphate <=> Thiamin monophosphate + Diphosphate + CO2 (R10712, EC 2.5.1.3). Catalysed by hydroxymethylpyrimidine kinase / phosphomethylpyrimidine kinase / thiamine-phosphate diphosphorylase: 111411788.
6) Thiamin monophosphate => Thiamine. Thiamin monophosphate + H2O <=> Thiamine + Orthophosphate (R02135, EC 3.1.3.100). Catalysed by thiamine phosphate phosphatase / amino-HMP aminohydrolase: 111375601, 111393321, 111402148.
7) Thiamine => Thiamin diphosphate. ATP + Thiamine <=> AMP + Thiamin diphosphate (R00619, EC 2.7.6.2). Catalysed by thiamine pyrophosphokinase: 111383394.

[Pyrimidine ribonucleotide biosynthesis, UMP => UDP/UTP,CDP/CTP (module M00052, complete in this genome)]
1) UMP <=> UDP. ATP + UMP <=> ADP + UDP (R00158, EC 2.7.4.14, 2.7.4.22). Catalysed by uridylate kinase: 111366619, 111387526; UMP-CMP kinase: 111373244, 111378720, 111396993, 111406062, 111409472, 111411602.
2) UDP <=> UTP. ATP + UDP <=> ADP + UTP (R00156, EC 2.7.4.6). Catalysed by nucleoside-diphosphate kinase: 111367080, 111375472, 111375474, 111383031, 111390479, 111406779, 111409866.
3) UTP => CTP. ATP + UTP + Ammonia <=> ADP + Orthophosphate + CTP (R00571, EC 6.3.4.2). Catalysed by CTP synthase: 111374092, 111374315, 111374990, 111396831. Alternatively: ATP + UTP + L-Glutamine + H2O <=> ADP + Orthophosphate + CTP + L-Glutamate (R00573, EC 6.3.4.2). Catalysed by CTP synthase: 111374092, 111374315, 111374990, 111396831.
4) CTP <=> CDP. ATP + CDP <=> ADP + CTP (R00570, EC 2.7.4.6). Catalysed by nucleoside-diphosphate kinase: 111367080, 111375472, 111375474, 111383031, 111390479, 111406779, 111409866.

[Coenzyme A biosynthesis, pantothenate => CoA (module M00120, complete in this genome)]
1) Pantothenate => D-4'-Phosphopantothenate. ATP + Pantothenate <=> ADP + D-4'-Phosphopantothenate (R03018, EC 2.7.1.33). Catalysed by type II pantothenate kinase: 111373361.
2) D-4'-Phosphopantothenate => (R)-4'-Phosphopantothenoyl-L-cysteine. ATP + D-4'-Phosphopantothenate + L-Cysteine <=> AMP + Diphosphate + (R)-4'-Phosphopantothenoyl-L-cysteine (R04230, EC 6.3.2.51). Catalysed by phosphopantothenate---cysteine ligase (ATP): 111396735, 111408904.
3) (R)-4'-Phosphopantothenoyl-L-cysteine => Pantetheine 4'-phosphate. (R)-4'-Phosphopantothenoyl-L-cysteine <=> Pantetheine 4'-phosphate + CO2 (R03269, EC 4.1.1.36). Catalysed by phosphopantothenoylcysteine decarboxylase: 111393412.
4) Pantetheine 4'-phosphate => Dephospho-CoA. ATP + Pantetheine 4'-phosphate <=> Diphosphate + Dephospho-CoA (R03035, EC 2.7.7.3). Catalysed by pantetheine-phosphate adenylyltransferase: 111366618.
5) Dephospho-CoA => CoA. ATP + Dephospho-CoA <=> ADP + CoA (R00130, EC 2.7.1.24). Catalysed by dephospho-CoA kinase: 111403574.

[Molybdenum cofactor biosynthesis, GTP => molybdenum cofactor (module M00880, complete in this genome)]
1) GTP => (8S)-3',8-Cyclo-7,8-dihydroguanosine 5'-triphosphate. GTP + S-Adenosyl-L-methionine + Reduced acceptor <=> (8S)-3',8-Cyclo-7,8-dihydroguanosine 5'-triphosphate + 5'-Deoxyadenosine + L-Methionine + Acceptor (R09394, EC 4.1.99.22). Catalysed by GTP 3',8-cyclase: 111385348, 111410421.
2) (8S)-3',8-Cyclo-7,8-dihydroguanosine 5'-triphosphate => Precursor Z. (8S)-3',8-Cyclo-7,8-dihydroguanosine 5'-triphosphate + H2O <=> Precursor Z + Diphosphate (R11372, EC 4.6.1.17). Catalysed by cyclic pyranopterin monophosphate synthase: 111403296, 111409926.
3) Precursor Z => Molybdopterin. Precursor Z + 2 Thiocarboxy-[sulfur-carrier protein] <=> Molybdopterin + 2 Sulfur-carrier protein (R09395, EC 2.8.1.12). Catalysed by molybdopterin synthase catalytic subunit: 111387098.
4) Molybdopterin => Adenylated molybdopterin. ATP + Molybdopterin <=> Diphosphate + Adenylated molybdopterin (R09726, EC 2.7.7.75). Catalysed by gephyrin: 111406679.
5) Adenylated molybdopterin => Molybdoenzyme molybdenum cofactor. Adenylated molybdopterin + Molybdate <=> Molybdoenzyme molybdenum cofactor + AMP + H2O (R09735, EC 2.10.1.1). Catalysed by gephyrin: 111406679.

[Adenine ribonucleotide biosynthesis, IMP => ADP,ATP (module M00049, complete in this genome)]
1) IMP => N6-(1,2-Dicarboxyethyl)-AMP. GTP + IMP + L-Aspartate <=> GDP + Orthophosphate + N6-(1,2-Dicarboxyethyl)-AMP (R01135, EC 6.3.4.4). Catalysed by adenylosuccinate synthase: 111378012, 111392750.
2) N6-(1,2-Dicarboxyethyl)-AMP => AMP. N6-(1,2-Dicarboxyethyl)-AMP <=> Fumarate + AMP (R01083, EC 4.3.2.2). Catalysed by adenylosuccinate lyase: 111405209.
3) AMP => ADP. ATP + AMP <=> 2 ADP (R00127, EC 2.7.4.3). Catalysed by adenylate kinase: 111365423, 111372957, 111374424, 111378364, 111382070, 111386819, 111394328, 111395842, 111396912, 111399453, 111404101, 111404251, 111405318, 111407691; adenylate kinase: 111385595, 111393664.
4) ADP => ATP. ATP + NDP <=> ADP + Nucleoside triphosphate (R00331, EC 2.7.4.6). Catalysed by nucleoside-diphosphate kinase: 111367080, 111375472, 111375474, 111383031, 111390479, 111406779, 111409866.

[Lipoic acid biosynthesis, plants and bacteria, octanoyl-ACP => dihydrolipoyl-E2/H (module M00881, complete in this genome)]
1) Octanoyl-[acp] => [Lipoyl-carrier protein E2]-N6-octanoyl-L-lysine. Octanoyl-[acp] + Lipoyl-carrier protein E2 <=> [Lipoyl-carrier protein E2]-N6-octanoyl-L-lysine + Acyl-carrier protein (R12427, EC 2.3.1.181). Catalysed by lipoyl(octanoyl) transferase: 111397307, 111401327.
2) [Lipoyl-carrier protein E2]-N6-octanoyl-L-lysine => Enzyme N6-(dihydrolipoyl)lysine. [Lipoyl-carrier protein E2]-N6-octanoyl-L-lysine + [Fe-S] cluster scaffold protein carrying a [4Fe-4S]2+ cluster + 2 S-Adenosyl-L-methionine + 2 Reduced [2Fe-2S] ferredoxin + 8 H+ <=> Enzyme N6-(dihydrolipoyl)lysine + [Fe-S] cluster scaffold protein + 2 Hydrogen sulfide + 4 Fe2+ + 2 L-Methionine + 2 5'-Deoxyadenosine + 2 Oxidized [2Fe-2S] ferredoxin (R12423, EC 2.8.1.8). Catalysed by lipoyl synthase: 111386983, 111386984, 111395403, 111398437.
3) From the substrate of step 1: Octanoyl-[acp] => [Glycine cleavage system H]-N6-octanoyl-L-lysine. Octanoyl-[acp] + Glycine cleavage system H <=> [Glycine cleavage system H]-N6-octanoyl-L-lysine + Acyl-carrier protein (R12428, EC 2.3.1.181). Catalysed by lipoyl(octanoyl) transferase: 111397307, 111401327; lipoyl(octanoyl) transferase 2: 111381620, 111396790.
4) [Glycine cleavage system H]-N6-octanoyl-L-lysine => Dihydrolipoylprotein. [Glycine cleavage system H]-N6-octanoyl-L-lysine + [Fe-S] cluster scaffold protein carrying a [4Fe-4S]2+ cluster + 2 S-Adenosyl-L-methionine + 2 Reduced [2Fe-2S] ferredoxin + 8 H+ <=> Dihydrolipoylprotein + [Fe-S] cluster scaffold protein + 2 Hydrogen sulfide + 4 Fe2+ + 2 L-Methionine + 2 5'-Deoxyadenosine + 2 Oxidized [2Fe-2S] ferredoxin (R12424, EC 2.8.1.8). Catalysed by lipoyl synthase: 111386983, 111386984, 111395403, 111398437.

[Glutathione biosynthesis, glutamate => glutathione (module M00118, complete in this genome)]
1) L-Glutamate => gamma-L-Glutamyl-L-cysteine. ATP + L-Glutamate + L-Cysteine <=> ADP + Orthophosphate + gamma-L-Glutamyl-L-cysteine (R00894, EC 6.3.2.2). Catalysed by glutamate---cysteine ligase: 111368480, 111375123.
2) gamma-L-Glutamyl-L-cysteine => Glutathione. ATP + gamma-L-Glutamyl-L-cysteine + Glycine <=> ADP + Orthophosphate + Glutathione (R00497, EC 6.3.2.3). Catalysed by glutathione synthase: 111399162.

[Plastoquinone biosynthesis, homogentisate + solanesyl-PP => plastoquinol (module M00933, complete in this genome)]
1) Homogentisate + all-trans-Nonaprenyl diphosphate => 2-Methyl-6-solanyl-1,4-benzoquinol. Homogentisate + all-trans-Nonaprenyl diphosphate <=> 2-Methyl-6-solanyl-1,4-benzoquinol + Diphosphate + CO2 (R08782, EC 2.5.1.117). Catalysed by homogentisate solanesyltransferase: 111391091.
2) 2-Methyl-6-solanyl-1,4-benzoquinol => Plastoquinol-9. S-Adenosyl-L-methionine + 2-Methyl-6-solanyl-1,4-benzoquinol <=> S-Adenosyl-L-homocysteine + Plastoquinol-9 (R10709, EC 2.1.1.295). Catalysed by MPBQ/MSBQ methyltransferase: 111375743.

[Pimeloyl-ACP biosynthesis, BioC-BioH pathway, malonyl-ACP => pimeloyl-ACP (module M00572, partly present)]
1) Malonyl-[acyl-carrier protein] => Malonyl-[acp] methyl ester. Reaction R09543. No gene is listed for this step.
2) Malonyl-[acp] methyl ester => 3-Ketoglutaryl-[acp] methyl ester. Malonyl-[acp] methyl ester + Malonyl-[acyl-carrier protein] <=> 3-Ketoglutaryl-[acp] methyl ester + CO2 + Acyl-carrier protein (R10115, EC 2.3.1.179). Catalysed by 3-oxoacyl-[acyl-carrier-protein] synthase II: 111366101, 111370923, 111371731, 111386576, 111397117, 111401868, 111404022, 111407556, 111411906.
3) 3-Ketoglutaryl-[acp] methyl ester => 3-Hydroxyglutaryl-[acp] methyl ester. 3-Ketoglutaryl-[acp] methyl ester + NADPH + H+ <=> 3-Hydroxyglutaryl-[acp] methyl ester + NADP+ (R10116, EC 1.1.1.100). Catalysed by 3-oxoacyl-[acyl-carrier protein] reductase: 111384914, 111398863, 111399481, 111401907, 111406287.
4) 3-Hydroxyglutaryl-[acp] methyl ester => Enoylglutaryl-[acp] methyl ester. 3-Hydroxyglutaryl-[acp] methyl ester <=> Enoylglutaryl-[acp] methyl ester + H2O (R10117, EC 4.2.1.59). Catalysed by 3-hydroxyacyl-[acyl-carrier-protein] dehydratase: 111376826, 111410708, 111411483.
5) Enoylglutaryl-[acp] methyl ester => Glutaryl-[acp] methyl ester. Enoylglutaryl-[acp] methyl ester + NADPH + H+ <=> Glutaryl-[acp] methyl ester + NADP+ (R10118, EC 1.3.1.10). Catalysed by enoyl-[acyl-carrier protein] reductase I: 111380177, 111392747, 111399695.
